One subsystem of Serinicoccus-marinus (paromita98/RECONSTRUCTION-OF-GENOME-SCALE-METABOLIC-MODEL), a genome-scale metabolic model of Serinicoccus marinus: 3 reactions and 1 gene.

reaction | equation | compartment | EC | gene rule | PMID
UDP-N-acetyl-D-glucosamine 2-epimerase | H2O + UDP-N-acetylglucosamine -> UDP + N-Acetyl-D-mannosamine | cytosol | 5.1.3.14 | NZ_CP043808_1_2984690_2983599 | -
UDP-N-acetyl-D-glucosamine 2-epimerase | UDP-N-acetylglucosamine <-> UDP-N-acetyl-D-mannosamine | cytosol | 5.1.3.14 | NZ_CP043808_1_2984690_2983599 | -
N-acetyl-D-mannosamine N-acetylmannosaminohydrolase | H2O + UDP-N-acetyl-D-mannosamine -> UDP + N-Acetyl-D-mannosamine | cytosol | 5.1.3.14 | NZ_CP043808_1_2984690_2983599 | -

Subsystem: Escherichia coli serotype O:85/Salmonella enterica serotype O:17 O antigen biosynthesis